reference_database_700 (csiro/PLUM): Triacylglycerol degradation
Organism: Pseudomonas aeruginosa PAO1
3 reactions.
The model file names no subsystems; reactions are grouped by the subsystem or pathway that their identifiers have in BiGG, VMH, KEGG or MetaCyc, so a group may be only a fragment of its pathway.

- 1,2-Diacyl-sn-glycerol(16:0/14:0) + H2O → 1-monoacylglycerol (16:0) + Tetradecanoate (n-C14:0) + H+ in the cytosol. Diacylglycerol acylhydrolase (16:0/14:0), no gene assigned.
- 1-acylglycerol (20:5(5Z,8Z,11Z,14Z,17Z)) + H2O → Timnodonic acid C20:5, n-3 + Glycerol + H+ in the cytosol. 1-acylglycerol acylhydrolase (20:5(5Z,8Z,11Z,14Z,17Z)), no gene assigned.
- 1,2-Diacyl-sn-glycerol (dihexadecanoyl, n-C16:0) + H2O → H+ + Hexadecanoate (n-C16:0) + 1-monoacylglycerol (16:0) in the cytosol. Diacylglycerol acylhydrolase (16:0/16:0), no gene assigned.